. (ModelSEED/MicrobiomeNotebooks): Exchange and demand reactions
Organism: Collinsella stercoris DSM 13279
97 reactions.

Boundary reactions, extracellular, both ways: D-Mannose; Phosphate; Formate; Gly-Cys; H2; Riboflavin; Fe-enterochlin; Mg; Ala-His; D-Lactate; LACT; Cu2+; CELB; L-Methionine S-oxide; Sulfate; Ethanol; L-Leucine; BIOT; O2; Ala-Ala; met-L-ala-L; Uracil; PPi; K+; D-Glucose; Melibiose; Gly-Met; GLUM; Gly-Tyr; ala-L-asp-L; L-Arginine; Fe2+; Chitobiose; L-Tryptophan; fe3; Mn2+; gly-asn-L; Maltose; Ala-Gln; Pyruvate; Gly-Leu; L-alanylglycine; (R)-1,2-Propanediol; Pb; L-Glutamine; Cd2+; gly-asp-L; L-Isoleucine; Heme; Sucrose; Enterobactin; Zn2+; Salicin; n-Butanol; N-Acetyl-D-glucosamine; Hg2+; L-Valine; gly-pro-L; Acetate; CO2; Fumarate; H2S; Citrate; Ornithine; ala-L-Thr-L; Gly-Phe; Ni2+; Galactose; Thiamin; Dulcose; Aminoethanol; H+; Cys-Gly; Ursin; Methanol; D-Methionine; H2S2O3; D-Fructose; ala-L-glu-L; Na+; Acetaldehyde; Ala-Leu; TRHL; gly-glu-L; H2O; Sulfite; Molybdate; NH3; D-Mannitol; L-Methionine; Gly-Gln; Tetrathionate; L-methionine R-oxide; Co2+.
Boundary reactions, cytosol, leaves the system: 5'-Deoxyadenosine; Biomass; glycogen(n-1).